One subsystem of Anaerotruncus_SEED_model (itsamit/BovineGut), a genome-scale metabolic model of an organism or community that the file does not name: 83 reactions and 32 genes.
The model file names no subsystems; reactions are grouped by the subsystem or pathway that their identifiers have in BiGG, VMH, KEGG or MetaCyc, so a group may be only a fragment of its pathway.

1. L-methionine R-oxide transport via ABC system
   H2O [cytosol_0] + ATP [cytosol_0] + L-methionine R-oxide [extracellular_0] => ADP [cytosol_0] + Phosphate [cytosol_0] + H+ [cytosol_0] + L-methionine R-oxide [cytosol_0]
   Genes: unknown gene and (fig|6666666.1104744.peg.2025) and (fig|6666666.1104744.peg.2024)

2. Lead (Pb+2) ABC transporter
   H2O [cytosol_0] + ATP [cytosol_0] + Pb [cytosol_0] => ADP [cytosol_0] + Phosphate [cytosol_0] + H+ [cytosol_0] + Pb [extracellular_0]
   Genes: fig|6666666.1104744.peg.4022 or fig|6666666.1104744.peg.2270 or fig|6666666.1104744.peg.2549 or fig|6666666.1104744.peg.1163 or fig|6666666.1104744.peg.1701

3. salicin transport via PEP:Pyr PTS
   Phosphoenolpyruvate [cytosol_0] + Salicin [extracellular_0] <=> Pyruvate [cytosol_0] + Salicin-6P [cytosol_0]
   Genes: (fig|6666666.1104744.peg.705) and unknown genes and (fig|6666666.1104744.peg.3462 or fig|6666666.1104744.peg.706) and unknown gene

4. D-glucosamine transport via PEP:Pyr PTS
   Phosphoenolpyruvate [cytosol_0] + GLUM [extracellular_0] <=> Pyruvate [cytosol_0] + D-Glucosamine phosphate [cytosol_0]
   Genes: (fig|6666666.1104744.peg.705) and (fig|6666666.1104744.peg.3462 or fig|6666666.1104744.peg.706)

5. D-fructose transport via PEP:Pyr PTS
   Phosphoenolpyruvate [cytosol_0] + D-Fructose [extracellular_0] <=> Pyruvate [cytosol_0] + D-fructose-1-phosphate [cytosol_0]
   Genes: unknown genes and (fig|6666666.1104744.peg.705) and (fig|6666666.1104744.peg.3462 or fig|6666666.1104744.peg.706) and unknown gene

6. mannitol transport via PEP:Pyr PTS
   Phosphoenolpyruvate [cytosol_0] + D-Mannitol [extracellular_0] <=> Pyruvate [cytosol_0] + D-mannitol-1-phosphate [cytosol_0]
   Genes: unknown gene and (fig|6666666.1104744.peg.705) and unknown genes and (fig|6666666.1104744.peg.706 or fig|6666666.1104744.peg.3462)

7. maltose transport via PEP:Pyr PTS
   Phosphoenolpyruvate [cytosol_0] + Maltose [extracellular_0] <=> Pyruvate [cytosol_0] + maltose-6-phosphate [cytosol_0]
   Genes: (fig|6666666.1104744.peg.705) and unknown genes and (fig|6666666.1104744.peg.706 or fig|6666666.1104744.peg.3462)

8. sucrose transport via PEP:Pyr PTS
   Phosphoenolpyruvate [cytosol_0] + Sucrose [extracellular_0] <=> Pyruvate [cytosol_0] + 6-Phosphosucrose [cytosol_0]
   Genes: (fig|6666666.1104744.peg.706 or fig|6666666.1104744.peg.3462) and (fig|6666666.1104744.peg.700) and (fig|6666666.1104744.peg.700) and (fig|6666666.1104744.peg.705)

9. Galactitol transport via PEP:Pyr PTS
   Phosphoenolpyruvate [cytosol_0] + Dulcose [extracellular_0] <=> Pyruvate [cytosol_0] + Galactitol 1-phosphate [cytosol_0]
   Genes: unknown gene and (fig|6666666.1104744.peg.3462 or fig|6666666.1104744.peg.706) and unknown gene and (fig|6666666.1104744.peg.705) and unknown gene

10. arbutin transport via PEP:Pyr PTS
   Phosphoenolpyruvate [cytosol_0] + Ursin [extracellular_0] <=> Pyruvate [cytosol_0] + Arbutin-6P [cytosol_0]
   Genes: (fig|6666666.1104744.peg.3462 or fig|6666666.1104744.peg.706) and unknown gene and (fig|6666666.1104744.peg.705) and unknown genes

11. D-sorbitol transport via PEP:Pyr PTS
   Phosphoenolpyruvate [cytosol_0] + Sorbitol [extracellular_0] <=> Pyruvate [cytosol_0] + Sorbitol 6-phosphate [cytosol_0]
   Genes: (fig|6666666.1104744.peg.706 or fig|6666666.1104744.peg.3462) and unknown genes and (fig|6666666.1104744.peg.705) and unknown gene

12. D-mannose transport via PEP:Pyr PTS
   Phosphoenolpyruvate [cytosol_0] + D-Mannose [extracellular_0] <=> Pyruvate [cytosol_0] + D-mannose-6-phosphate [cytosol_0]
   Genes: (fig|6666666.1104744.peg.3462 or fig|6666666.1104744.peg.706) and unknown genes and (fig|6666666.1104744.peg.705)

13. trehalose transport via PEP:Pyr PTS
   Phosphoenolpyruvate [cytosol_0] + TRHL [extracellular_0] <=> Pyruvate [cytosol_0] + Trehalose 6-phosphate [cytosol_0]
   Genes: (fig|6666666.1104744.peg.705) and unknown gene and (fig|6666666.1104744.peg.706 or fig|6666666.1104744.peg.3462) and unknown gene

14. Na plus Proline L symporter
   L-Proline [extracellular_0] + Na+ [extracellular_0] <=> L-Proline [cytosol_0] + Na+ [cytosol_0]
   Genes: fig|6666666.1104744.peg.634

15. Cadmium translocating P type ATPase, EC 3.6.3.3, 3.6.3.46, 3.A.3.-.-
   H2O [cytosol_0] + ATP [cytosol_0] + Cd2+ [cytosol_0] => ADP [cytosol_0] + Phosphate [cytosol_0] + H+ [cytosol_0] + Cd2+ [extracellular_0]
   Genes: fig|6666666.1104744.peg.1163 or fig|6666666.1104744.peg.4022 or fig|6666666.1104744.peg.2549 or fig|6666666.1104744.peg.2270 or fig|6666666.1104744.peg.1701

16. H2Ot5
   H2O [cytosol_0] <=> H2O [extracellular_0]
   Genes: unknown gene

17. chromate transport out via proton antiport, EC 2.A.51.-.-
   H+ [extracellular_0] + chromate [cytosol_0] <=> H+ [cytosol_0] + chromate [extracellular_0]
   Genes: fig|6666666.1104744.peg.2014 or fig|6666666.1104744.peg.2013

18. Ammonia transport via diffusion
   NH3 [extracellular_0] <=> NH3 [cytosol_0]
   Genes: fig|6666666.1104744.peg.4254

19. arginine/ornithine antiporter
   L-Arginine [extracellular_0] + Ornithine [cytosol_0] <=> L-Arginine [cytosol_0] + Ornithine [extracellular_0]
   Genes: fig|6666666.1104744.peg.1630

20. hexanesulfonate transport via ABC system
   H2O [cytosol_0] + ATP [cytosol_0] + hexanesulfonate [extracellular_0] => ADP [cytosol_0] + Phosphate [cytosol_0] + H+ [cytosol_0] + hexanesulfonate [cytosol_0]
   Genes: unknown gene and (fig|6666666.1104744.peg.4040) and unknown gene

21. NMN permease
   Nicotinamide ribonucleotide [extracellular_0] <=> Nicotinamide ribonucleotide [cytosol_0]
   Genes: fig|6666666.1104744.peg.2273

22. nonpolar amino acid transporting ATPase, EC 3.6.3.22
   H2O [cytosol_0] + ATP [cytosol_0] + L-Methionine [extracellular_0] <=> ADP [cytosol_0] + Phosphate [cytosol_0] + L-Methionine [cytosol_0] + H+ [cytosol_0]
   Genes: (fig|6666666.1104744.peg.2024) and (fig|6666666.1104744.peg.2025) and unknown gene

23. cytochrome oxidase bo3 (ubiquinol-8: 2.5 protons)
   0.5 O2 [cytosol_0] + 2.5 H+ [cytosol_0] + Ubiquinol-8 [cytosol_0] => H2O [cytosol_0] + 2.5 H+ [extracellular_0] + Ubiquinone-8 [cytosol_0]
   Genes: unknown genes and (fig|6666666.1104744.peg.887) and unknown genes Closed in the default model.

24. zinc transport via ABC system, EC 3.A.1.15.-, 7.2.2.s
   H2O [cytosol_0] + ATP [cytosol_0] + Zn2+ [extracellular_0] => ADP [cytosol_0] + Phosphate [cytosol_0] + Zn2+ [cytosol_0] + H+ [cytosol_0]
   Genes: (fig|6666666.1104744.peg.4065) and unknown genes

25. ethanesulfonate transport via ABC system
   H2O [cytosol_0] + ATP [cytosol_0] + ethanesulfonate [extracellular_0] => ADP [cytosol_0] + Phosphate [cytosol_0] + H+ [cytosol_0] + ethanesulfonate [cytosol_0]
   Genes: unknown gene and (fig|6666666.1104744.peg.4040) and unknown gene

26. ATP phosphohydrolase taurine importing, EC 3.6.3.36, 3.A.1.17.-
   H2O [cytosol_0] + ATP [cytosol_0] + Taurine [extracellular_0] => ADP [cytosol_0] + Phosphate [cytosol_0] + H+ [cytosol_0] + Taurine [cytosol_0]
   Genes: unknown gene and (fig|6666666.1104744.peg.4040) and unknown gene

27. D methionine transport via ABC system, EC 7.4.2.j
   H2O [cytosol_0] + ATP [cytosol_0] + D-Methionine [extracellular_0] => ADP [cytosol_0] + Phosphate [cytosol_0] + H+ [cytosol_0] + D-Methionine [cytosol_0]
   Genes: (fig|6666666.1104744.peg.2025) and (fig|6666666.1104744.peg.2024) and unknown gene

28. N-Acetyl-D-glucosamine transport via PEP:Pyr PTS
   Phosphoenolpyruvate [cytosol_0] + N-Acetyl-D-glucosamine [extracellular_0] => Pyruvate [cytosol_0] + N-Acetyl-D-glucosamine 6-phosphate [cytosol_0]
   Genes: unknown gene and (fig|6666666.1104744.peg.706 or fig|6666666.1104744.peg.3462) and unknown gene and (fig|6666666.1104744.peg.705) Closed in the default model.

29. riboflavin transport in via proton symport
   H+ [extracellular_0] + Riboflavin [extracellular_0] <=> H+ [cytosol_0] + Riboflavin [cytosol_0]
   Genes: fig|6666666.1104744.peg.457

30. ATP phosphohydrolase disaccharide importing, EC 3.6.3.18
   H2O [cytosol_0] + ATP [cytosol_0] + Amylotriose [extracellular_0] => ADP [cytosol_0] + Phosphate [cytosol_0] + H+ [cytosol_0] + Amylotriose [cytosol_0]
   Genes: (fig|6666666.1104744.peg.2363) and unknown genes

31. Maltose-ABC transport, EC 3.6.3.18, 3.6.3.19, 3.A.1.1.-
   H2O [cytosol_0] + ATP [cytosol_0] + Maltose [extracellular_0] => ADP [cytosol_0] + Phosphate [cytosol_0] + H+ [cytosol_0] + Maltose [cytosol_0]
   Genes: fig|6666666.1104744.peg.2363

32. Isethionate transport via ABC system
   H2O [cytosol_0] + ATP [cytosol_0] + Isethionate [extracellular_0] => ADP [cytosol_0] + Phosphate [cytosol_0] + H+ [cytosol_0] + Isethionate [cytosol_0]
   Genes: (fig|6666666.1104744.peg.4040) and unknown genes

33. butanesulfonate transport via ABC system
   H2O [cytosol_0] + ATP [cytosol_0] + butanesulfonate [extracellular_0] => ADP [cytosol_0] + Phosphate [cytosol_0] + H+ [cytosol_0] + butanesulfonate [cytosol_0]
   Genes: unknown gene and (fig|6666666.1104744.peg.4040) and unknown gene

34. ATP phosphohydrolase ferric ion transporting, EC 3.6.3.30, 7.2.2.e
   H2O [cytosol_0] + ATP [cytosol_0] + fe3 [extracellular_0] => ADP [cytosol_0] + Phosphate [cytosol_0] + H+ [cytosol_0] + fe3 [cytosol_0]
   Genes: unknown gene

35. Proton sodium antiport
   H+ [cytosol_0] + Na+ [extracellular_0] <=> H+ [extracellular_0] + Na+ [cytosol_0]
   Genes: fig|6666666.1104744.peg.3286

36. cobalt transport in/out via permease (no H+)
   Co2+ [cytosol_0] <=> Co2+ [extracellular_0]
   Genes: fig|6666666.1104744.peg.452

37. L-methionine S-oxide transport via ABC system
   H2O [cytosol_0] + ATP [cytosol_0] + L-Methionine S-oxide [extracellular_0] => ADP [cytosol_0] + Phosphate [cytosol_0] + H+ [cytosol_0] + L-Methionine S-oxide [cytosol_0]
   Genes: (fig|6666666.1104744.peg.2024) and (fig|6666666.1104744.peg.2025) and unknown gene

38. Mercury (Hg+2) ABC transporter
   H2O [cytosol_0] + ATP [cytosol_0] + Hg2+ [cytosol_0] => ADP [cytosol_0] + Phosphate [cytosol_0] + H+ [cytosol_0] + Hg2+ [extracellular_0]
   Genes: fig|6666666.1104744.peg.1163 or fig|6666666.1104744.peg.4022 or fig|6666666.1104744.peg.2549 or fig|6666666.1104744.peg.2270 or fig|6666666.1104744.peg.1701

39. cysteate transport via ABC system
   H2O [cytosol_0] + ATP [cytosol_0] + L-Cysteate [extracellular_0] => ADP [cytosol_0] + Phosphate [cytosol_0] + H+ [cytosol_0] + L-Cysteate [cytosol_0]
   Genes: unknown gene and (fig|6666666.1104744.peg.4040) and unknown gene

40. D glucose transport via PEP Pyr PTS
   D-Glucose [extracellular_0] + Phosphoenolpyruvate [cytosol_0] => Pyruvate [cytosol_0] + D-glucose-6-phosphate [cytosol_0]
   Genes: unknown genes and (fig|6666666.1104744.peg.705) and (fig|6666666.1104744.peg.706 or fig|6666666.1104744.peg.3462) Closed in the default model.

41. phosphate transport inout via three Na plus symporter, EC 2.A.58.-.-
   Phosphate [extracellular_0] + 3 Na+ [extracellular_0] <=> Phosphate [cytosol_0] + 3 Na+ [cytosol_0]
   Genes: fig|6666666.1104744.peg.474 or fig|6666666.1104744.peg.2041

42. MOPS transport via ABC system
   H2O [cytosol_0] + ATP [cytosol_0] + MOPS [extracellular_0] => ADP [cytosol_0] + Phosphate [cytosol_0] + H+ [cytosol_0] + MOPS [cytosol_0]
   Genes: unknown genes and (fig|6666666.1104744.peg.4040)

43. Hypoxanthine ion-coupled transport
   H+ [extracellular_0] + HYXN [extracellular_0] => H+ [cytosol_0] + HYXN [cytosol_0]
   Genes: fig|6666666.1104744.peg.1277 Closed in the default model.

44. sulfoacetate transport via ABC system
   H2O [cytosol_0] + ATP [cytosol_0] + Sulfoacetate [extracellular_0] => ADP [cytosol_0] + Phosphate [cytosol_0] + H+ [cytosol_0] + Sulfoacetate [cytosol_0]
   Genes: unknown genes and (fig|6666666.1104744.peg.4040)

45. sulfate transport in via proton symport, EC 2.A.53.-.-
   Sulfate [extracellular_0] + H+ [extracellular_0] <=> Sulfate [cytosol_0] + H+ [cytosol_0]
   Genes: fig|6666666.1104744.peg.3037

46. maltohexaose transport via ABC system
   H2O [cytosol_0] + ATP [cytosol_0] + Maltohexaose [extracellular_0] => ADP [cytosol_0] + Phosphate [cytosol_0] + H+ [cytosol_0] + Maltohexaose [cytosol_0]
   Genes: fig|6666666.1104744.peg.2363

47. Biotin ABC transporter
   H2O [cytosol_0] + ATP [cytosol_0] + BIOT [extracellular_0] => ADP [cytosol_0] + Phosphate [cytosol_0] + H+ [cytosol_0] + BIOT [cytosol_0]
   Genes: fig|6666666.1104744.peg.1837 or fig|6666666.1104744.peg.3990

48. O2 transport via diffusion
   O2 [extracellular_0] <=> O2 [cytosol_0]
   Genes: unknown gene

49. methanesulfonate transport via ABC system
   H2O [cytosol_0] + ATP [cytosol_0] + methanesulfonate [extracellular_0] => ADP [cytosol_0] + Phosphate [cytosol_0] + H+ [cytosol_0] + methanesulfonate [cytosol_0]
   Genes: unknown genes and (fig|6666666.1104744.peg.4040)

50. Uracil permease, EC 2.A.40.-.-
   H+ [extracellular_0] + Uracil [extracellular_0] <=> H+ [cytosol_0] + Uracil [cytosol_0]
   Genes: fig|6666666.1104744.peg.1274

51. CO2 transporter via diffusion
   CO2 [extracellular_0] <=> CO2 [cytosol_0]
   Genes: unknown gene

52. TYRt6, EC 2.A.3.1.-
   H+ [extracellular_0] + L-Tyrosine [extracellular_0] => H+ [cytosol_0] + L-Tyrosine [cytosol_0]
   Genes: unknown gene

53. dTTP reversible uniport
   TTP [extracellular_0] => TTP [cytosol_0]
   Genes: unknown gene

54. Octadecanoate transport via proton symport
   H+ [extracellular_0] + ocdca [extracellular_0] => H+ [cytosol_0] + ocdca [cytosol_0]
   Genes: unknown gene

55. oligopeptide transporting ATPase, EC 3.6.3.23, 3.A.1.5.-
   ATP [cytosol_0] + H2O [cytosol_0] + Ala-Leu [extracellular_0] => Phosphate [cytosol_0] + ADP [cytosol_0] + Ala-Leu [cytosol_0] + H+ [cytosol_0]
   Genes: unknown gene

56. L-tryptophan transport in via proton symport, EC 2.A.3.1.-
   L-Tryptophan [extracellular_0] + H+ [extracellular_0] => H+ [cytosol_0] + L-Tryptophan [cytosol_0]
   Genes: unknown gene

57. Heme transport via ABC system
   ATP [cytosol_0] + Heme [extracellular_0] + H2O [cytosol_0] => H+ [cytosol_0] + ADP [cytosol_0] + Phosphate [cytosol_0] + Heme [cytosol_0]
   Genes: unknown gene

58. Menaquinone transport
   Menaquinone 7 [extracellular_0] => Menaquinone 7 [cytosol_0]
   Genes: unknown gene

59. spermidine transport via ABC system, EC 3.6.3.31
   Spermidine [extracellular_0] + ATP [cytosol_0] + H2O [cytosol_0] => Phosphate [cytosol_0] + H+ [cytosol_0] + ADP [cytosol_0] + Spermidine [cytosol_0]
   Genes: unknown gene

60. chlorideion transport out via diffusion
   Cl- [extracellular_0] => Cl- [cytosol_0]
   Genes: unknown gene

61. manganese transport in via proton symport, EC 2.A.55.-.-
   Mn2+ [extracellular_0] + H+ [extracellular_0] => Mn2+ [cytosol_0] + H+ [cytosol_0]
   Genes: unknown gene

62. M-diaminopimelic acid ABC transport, EC 7.4.2.-
   meso-2,6-Diaminopimelate [extracellular_0] + ATP [cytosol_0] + H2O [cytosol_0] => H+ [cytosol_0] + ADP [cytosol_0] + Phosphate [cytosol_0] + meso-2,6-Diaminopimelate [cytosol_0]
   Genes: unknown gene

63. ammonium transport out via K+ antiport
   NH3 [cytosol_0] + K+ [extracellular_0] => K+ [cytosol_0] + NH3 [extracellular_0]
   Genes: unknown gene Closed in the default model.

64. Stachyose transport in via proton symport
   H+ [extracellular_0] + Stachyose [extracellular_0] => H+ [cytosol_0] + Stachyose [cytosol_0]
   Genes: unknown gene

65. PHEt6, EC 2.A.3.1.-
   H+ [extracellular_0] + L-Phenylalanine [extracellular_0] => H+ [cytosol_0] + L-Phenylalanine [cytosol_0]
   Genes: unknown gene

66. folate transport via proton simport
   Folate [extracellular_0] + H+ [extracellular_0] => Folate [cytosol_0] + H+ [cytosol_0]
   Genes: unknown gene

67. ATP-dependent permease AUS1
   Lanosterol [extracellular_0] => Lanosterol [cytosol_0]
   Genes: unknown gene

68. calcium transport in/out via proton antiporter, EC 2.A.19.-.-
   Ca2+ [extracellular_0] + H+ [cytosol_0] => Ca2+ [cytosol_0] + H+ [extracellular_0]
   Genes: unknown gene

69. Branched chain amino acid:H+ symporter (Isoleucine)
   L-Isoleucine [extracellular_0] + H+ [extracellular_0] => L-Isoleucine [cytosol_0] + H+ [cytosol_0]
   Genes: unknown gene

70. Thiamine transporter
   Thiamin [extracellular_0] + H+ [extracellular_0] => Thiamin [cytosol_0] + H+ [cytosol_0]
   Genes: unknown gene

71. oligopeptide transporting ATPase, EC 3.6.3.23, 3.A.1.5.-
   Ala-His [extracellular_0] + ATP [cytosol_0] + H2O [cytosol_0] => Phosphate [cytosol_0] + ADP [cytosol_0] + H+ [cytosol_0] + Ala-His [cytosol_0]
   Genes: unknown gene

72. CoA transporter
   CoA [extracellular_0] => CoA [cytosol_0]
   Genes: unknown gene

73. ADNt2r
   H+ [extracellular_0] + Adenosine [extracellular_0] => Adenosine [cytosol_0] + H+ [cytosol_0]
   Genes: unknown gene

74. rxn Glucose TRANS 2
   D-Glucose [extracellular_0] <=> D-Glucose [cytosol_0]

75. rxn Fe TRANS 2
   Fe2+ [extracellular_0] <=> Fe2+ [cytosol_0]

76. rxn N2 TRANS 2
   N2 [extracellular_0] <=> N2 [cytosol_0]

77. rxn cpd10516 TRANS 2
   fe3 [extracellular_0] => fe3 [cytosol_0] Closed in the default model.

78. rxn PPi TRANS 2
   PPi [extracellular_0] <=> PPi [cytosol_0]

79. potassium transport out via proton antiport, EC 2.A.37.-.-
   H+ [extracellular_0] + K+ [cytosol_0] <=> H+ [cytosol_0] + K+ [extracellular_0]

80. Copper transport via ABC system
   H2O [cytosol_0] + ATP [cytosol_0] + Cu2+ [extracellular_0] => ADP [cytosol_0] + Phosphate [cytosol_0] + Cu2+ [cytosol_0] + H+ [cytosol_0]
   Genes: fig|6666666.1104744.peg.4022 or fig|6666666.1104744.peg.2549 or fig|6666666.1104744.peg.2270 or fig|6666666.1104744.peg.1163 or fig|6666666.1104744.peg.2171 or fig|6666666.1104744.peg.1701

81. Copper transporting ATPase, EC 3.6.3.-, 3.6.3.4, 3.A.3.-.-
   H2O [cytosol_0] + ATP [cytosol_0] + Cu2+ [cytosol_0] => ADP [cytosol_0] + Phosphate [cytosol_0] + Cu2+ [extracellular_0] + H+ [cytosol_0]
   Genes: fig|6666666.1104744.peg.4022 or fig|6666666.1104744.peg.2549 or fig|6666666.1104744.peg.2270 or fig|6666666.1104744.peg.1163 or fig|6666666.1104744.peg.2171 or fig|6666666.1104744.peg.1701

82. Mg2 plus importing ATPase, EC 3.6.3.2, 7.2.2.m
   H2O [cytosol_0] + ATP [cytosol_0] + Mg [extracellular_0] => ADP [cytosol_0] + Phosphate [cytosol_0] + H+ [cytosol_0] + Mg [cytosol_0]
   Genes: unknown gene

83. magnesium transport in/out via permease (no H+), EC 1.A.35.-.-
   Mg [cytosol_0] <=> Mg [extracellular_0]
   Genes: fig|6666666.1104744.peg.452

Subsystem: Transport